palmitoleate biosynthesis I (from (5Z)-dodec-5-enoate) in an organism or community that the file does not name
Subsystem of Cecum.out.p_ctg.gfa.seq.fa.len.linear.fa.bin.510 (ParkinsonLab/ChickenGIT_modeling), a genome-scale metabolic model of an organism or community that the file does not name. It holds 51 reactions and 5 genes.

1. Dodecanoyl-[acyl-carrier protein]:malonyl-CoA C-acyltransferase(decarboxylating, oxoacyl- and enoyl-reducing) (rxn05324_c0), EC 2.3.1.85, 2.3.1.86
   H+ + NADH + (2E)-Dodecenoyl-[acp] → NAD + Dodecanoyl-ACP  (cytosol)
   Genes: sequence_1_1071145_1069628 or sequence_1_130698_130036 or sequence_2_487310_488074 or sequence_2_57270_58643
   KEGG R04724; MetaNetX MNXR109080

2. dodecanoyl-[acyl-carrier-protein]:malonyl-[acyl-carrier-protein] C-acyltransferase (decarboxylating) (rxn05345_c0), EC 2.3.1.179, 2.3.1.41
   H+ + Dodecanoyl-ACP + Malonyl-acyl-carrierprotein- → CO2 + 3-oxotetradecanoyl-acp + ACP  (cytosol)
   Genes: sequence_1_1071145_1069628 or sequence_1_129686_128451 or sequence_1_130698_130036 or sequence_2_57270_58643
   KEGG R04726; MetaNetX MNXR109082

3. Dodecanoyl-[acyl-carrier-protein] hydrolase (rxn06556_c0), EC 3.1.2.21
   H2O + Dodecanoyl-ACP → H+ + ACP + ddca  (cytosol)
   KEGG R04014; MetaNetX MNXR108591

4. (3R)-3-Hydroxybutanoyl-[acyl-carrier-protein] hydro-lyase (rxn05329_c0), EC 4.2.1.59, 4.2.1.58, 4.2.1.60, 4.2.1.61
   (R)-3-Hydroxybutanoyl-[acyl-carrier protein] → H2O + But-2-enoyl-[acyl-carrier protein]  (cytosol)
   KEGG R04428; MetaNetX MNXR94886

5. Butyryl-[acyl-carrier protein]:malonyl-CoA C-acyltransferase(decarboxylating, oxoacyl- and enoyl-reducing) (rxn05322_c0), EC 2.3.1.85, 2.3.1.86
   H+ + NADH + But-2-enoyl-[acyl-carrier protein] → NAD + Butyryl-ACP  (cytosol)
   Genes: sequence_1_1071145_1069628 or sequence_1_130698_130036 or sequence_2_487310_488074 or sequence_2_57270_58643
   KEGG R04429; MetaNetX MNXR108883

6. butyryl-[acyl-carrier protein]:malonyl-[acyl-carrier-protein] C-acyltransferase (decarboxylating) (rxn05346_c0), EC 2.3.1.179, 2.3.1.41
   H+ + Butyryl-ACP + Malonyl-acyl-carrierprotein- → CO2 + 3-Oxohexanoyl-[acp] + ACP  (cytosol)
   Genes: sequence_1_1071145_1069628 or sequence_1_129686_128451 or sequence_1_130698_130036 or sequence_2_57270_58643
   KEGG R04952; MetaNetX MNXR109245

7. 3-hydroxyacyl-[acyl-carrier-protein] dehydratase (n-C4:0) (rxn07981_c0), EC 4.2.1.59, 4.2.1.58, 4.2.1.60, 4.2.1.61
   (R)-3-Hydroxyacyl-[acyl-carrier protein] ⇌ H2O + But-2-enoyl-[acyl-carrier protein]  (cytosol)

8. (3R)-3-Hydroxybutanoyl-[acyl-carrier-protein] hydro-lyase (rxn05330_c0), EC 2.3.1.85, 2.3.1.86
   D-3-Hydroxyhexanoyl-[acp] ⇌ H2O + (2E)-Hexenoyl-[acp]  (cytosol)
   Genes: sequence_1_1071145_1069628 or sequence_1_130698_130036 or sequence_2_57270_58643
   KEGG R04954; MetaNetX MNXR94887

9. Hexanoyl-[acyl-carrier protein]:malonyl-CoA C-acyltransferase(decarboxylating, oxoacyl- and enoyl-reducing) (rxn05326_c0), EC 2.3.1.85, 2.3.1.86
   H+ + NADH + (2E)-Hexenoyl-[acp] → NAD + Hexanoyl-ACP  (cytosol)
   Genes: sequence_1_1071145_1069628 or sequence_1_130698_130036 or sequence_2_487310_488074 or sequence_2_57270_58643
   KEGG R04955; MetaNetX MNXR109246

10. hexanoyl-[acyl-carrier protein]:malonyl-[acyl-carrier-protein] C-acyltransferase (decarboxylating) (rxn05350_c0), EC 2.3.1.179, 2.3.1.41
   H+ + Hexanoyl-ACP + Malonyl-acyl-carrierprotein- → CO2 + 3-oxooctanoyl-acp + ACP  (cytosol)
   Genes: sequence_1_1071145_1069628 or sequence_1_129686_128451 or sequence_1_130698_130036 or sequence_2_57270_58643
   KEGG R04957; MetaNetX MNXR109248

11. (3R)-3-Hydroxypalmitoyl-[acyl-carrier-protein] hydro-lyase (rxn05332_c0), EC 2.3.1.85, 2.3.1.86
   R-3-hydroxypalmitoyl-acyl-carrierprotein- ⇌ H2O + (2E)-Hexadecenoyl-[acp]  (cytosol)
   Genes: sequence_1_1071145_1069628 or sequence_1_130698_130036 or sequence_2_57270_58643
   KEGG R04544; MetaNetX MNXR94881

12. Hexadecanoyl-[acyl-carrier protein]:malonyl-CoA C-acyltransferase(decarboxylating, oxoacyl- and enoyl-reducing) (rxn05328_c0), EC 2.3.1.85, 2.3.1.86
   H+ + NADH + (2E)-Hexadecenoyl-[acp] → NAD + hexadecanoyl-acp  (cytosol)
   Genes: sequence_1_1071145_1069628 or sequence_1_130698_130036 or sequence_2_487310_488074 or sequence_2_57270_58643
   KEGG R04969; MetaNetX MNXR109258

13. trans hexadecenoyl-[acp] reductase (rxn08392_c0), EC 1.3.1.9
   H+ + NADH + (2E)-Hexadecenoyl-[acp] → NAD + Palmitoyl-ACP  (cytosol)
   Genes: sequence_2_487310_488074

14. 3-oxoacyl-[acyl-carrier-protein] synthase (n-C18:0) (rxn08001_c0), EC 2.3.1.179, 2.3.1.41
   H+ + Malonyl-acyl-carrierprotein- + Palmitoyl-ACP → CO2 + ACP + 3-Oxooctadecanoyl-[acyl-carrier protein]  (cytosol)
   Genes: sequence_1_129686_128451

15. (3R)-3-Hydroxybutanoyl-[acyl-carrier-protein] hydro-lyase (rxn05333_c0), EC 2.3.1.85, 2.3.1.86
   (R)-3-Hydroxydecanoyl-[acyl-carrier protein] ⇌ H2O + (2E)-Decenoyl-[acp]  (cytosol)
   Genes: sequence_1_1071145_1069628 or sequence_1_130698_130036 or sequence_2_57270_58643
   KEGG R04535; MetaNetX MNXR94876

16. Decanoyl-[acyl-carrier protein]:malonyl-CoA C-acyltransferase(decarboxylating, oxoacyl- and enoyl-reducing) (rxn05327_c0), EC 2.3.1.85, 2.3.1.86
   H+ + NADH + (2E)-Decenoyl-[acp] → NAD + Decanoyl-ACP  (cytosol)
   Genes: sequence_1_1071145_1069628 or sequence_1_130698_130036 or sequence_2_487310_488074 or sequence_2_57270_58643
   KEGG R04961; MetaNetX MNXR109252

17. Decanoyl-[acyl-carrier protein]:malonyl-[acyl-carrier-protein] C-acyltransferase (decarboxylating) (rxn05348_c0), EC 2.3.1.179, 2.3.1.41
   H+ + Decanoyl-ACP + Malonyl-acyl-carrierprotein- → CO2 + 3-oxododecanoyl-acp + ACP  (cytosol)
   Genes: sequence_1_1071145_1069628 or sequence_1_129686_128451 or sequence_1_130698_130036 or sequence_2_57270_58643
   KEGG R04963; MetaNetX MNXR109254

18. fatty-acyl-ACP hydrolase (rxn08433_c0), EC 3.1.2.14
   H2O + Decanoyl-ACP → H+ + ACP + Decanoate  (cytosol)
   KEGG R08158; MetaNetX MNXR111735

19. (3R)-3-Hydroxybutanoyl-[acyl-carrier-protein] hydro-lyase (rxn05334_c0), EC 2.3.1.85, 2.3.1.86
   (R)-3-Hydroxyoctanoyl-[acyl-carrier protein] → H2O + (2E)-Octenoyl-[acp]  (cytosol)
   Genes: sequence_1_1071145_1069628 or sequence_1_130698_130036 or sequence_2_57270_58643
   KEGG R04537; MetaNetX MNXR94888

20. Octanoyl-[acyl-carrier protein]:malonyl-CoA C-acyltransferase(decarboxylating, oxoacyl- and enoyl-reducing) (rxn05325_c0), EC 2.3.1.85, 2.3.1.86
   H+ + NADH + (2E)-Octenoyl-[acp] → NAD + Octanoyl-ACP  (cytosol)
   Genes: sequence_1_1071145_1069628 or sequence_1_130698_130036 or sequence_2_487310_488074 or sequence_2_57270_58643
   KEGG R04958; MetaNetX MNXR109249

21. Octanoyl-[acyl-carrier protein]:malonyl-[acyl-carrier-protein] C-acyltransferase (decarboxylating) (rxn05343_c0), EC 2.3.1.179, 2.3.1.41
   H+ + Octanoyl-ACP + Malonyl-acyl-carrierprotein- → CO2 + 3-oxodecanoyl-acp + ACP  (cytosol)
   Genes: sequence_1_1071145_1069628 or sequence_1_129686_128451 or sequence_1_130698_130036 or sequence_2_57270_58643
   KEGG R04960; MetaNetX MNXR109251

22. fatty-acyl-ACP hydrolase (rxn08438_c0), EC 3.1.2.14
   H2O + Octanoyl-ACP → H+ + ACP + octanoate  (cytosol)
   KEGG R08157; MetaNetX MNXR111734

23. (3R)-3-Hydroxypalmitoyl-[acyl-carrier-protein] hydro-lyase (rxn05335_c0), EC 2.3.1.85, 2.3.1.86
   HMA ⇌ H2O + (2E)-Tetradecenoyl-[acp]  (cytosol)
   Genes: sequence_1_1071145_1069628 or sequence_1_130698_130036 or sequence_2_57270_58643
   KEGG R04568; MetaNetX MNXR94879

24. Tetradecanoyl-[acyl-carrier protein]:malonyl-CoA C-acyltransferase(decarboxylating, oxoacyl- and enoyl-reducing) (rxn05323_c0), EC 2.3.1.85, 2.3.1.86
   H+ + NADH + (2E)-Tetradecenoyl-[acp] → NAD + Myristoyl-ACP  (cytosol)
   Genes: sequence_1_1071145_1069628 or sequence_1_130698_130036 or sequence_2_487310_488074 or sequence_2_57270_58643
   KEGG R04966; MetaNetX MNXR109255

25. Tetradecanoyl-[acyl-carrier protein]:malonyl-[acyl-carrier-protein] C-acyltransferase (decarboxylating) (rxn05344_c0), EC 2.3.1.179, 2.3.1.41
   H+ + Myristoyl-ACP + Malonyl-acyl-carrierprotein- → CO2 + 3-oxohexadecanoyl-acp + ACP  (cytosol)
   Genes: sequence_1_1071145_1069628 or sequence_1_129686_128451 or sequence_1_130698_130036 or sequence_2_57270_58643
   KEGG R04968; MetaNetX MNXR109257

26. fatty-acyl-ACP hydrolase (rxn08434_c0), EC 3.1.2.14
   H2O + Myristoyl-ACP → H+ + ACP + Myristic acid  (cytosol)
   KEGG R08159; MetaNetX MNXR111736

27. acyl-[acyl-carrier-protein]:NAD+ oxidoreductase (rxn05994_c0), EC 1.3.1.9
   H+ + NADH + trans-2,3-Dehydroacyl-[acyl-carrier protein] → NAD + Acyl-[acyl-carrier protein]  (cytosol)
   Genes: sequence_2_487310_488074
   KEGG R01403; MetaNetX MNXR106970

28. (3R)-3-Hydroxypalmitoyl-[acyl-carrier protein] hydro-lyase (rxn06698_c0), EC 4.2.1.59, 4.2.1.58, 4.2.1.60, 4.2.1.61
   R-3-hydroxypalmitoyl-acyl-carrierprotein- ⇌ H2O + 2-Hexadecenoyl-[acyl-carrier protein]  (cytosol)

29. rxn07579 (rxn07579_c0), EC 1.3.1.9
   H+ + NADH + (2E)-Octadecenoyl-[acp] → NAD + Stearoyl-[acyl-carrier protein]  (cytosol)
   Genes: sequence_2_487310_488074
   KEGG R07765; MetaNetX MNXR111353

30. RXN-9548 (rxn34724_c0), EC 3.1.2.14
   H2O + Stearoyl-[acyl-carrier protein] → H+ + ACP + ocdca  (cytosol)

31. 3-hydroxyacyl-[acyl-carrier-protein] dehydratase (n-C12:1) (rxn07976_c0), EC 4.2.1.59, 4.2.1.58, 4.2.1.60, 4.2.1.61
   (R)-3-hydroxy-cis-dodec-5-enoyl-[acyl-carrier protein] → H2O + trans-3-cis-5-dodecenoyl-[acyl-carrier protein]  (cytosol)

32. enoyl-[acyl-carrier-protein] reductase (NADH) (n-C12:1) (rxn08386_c0), EC 1.3.1.9
   H+ + NADH + trans-3-cis-5-dodecenoyl-[acyl-carrier protein] ⇌ NAD + cis-dodec-5-enoyl-[acyl-carrier protein]  (cytosol)
   Genes: sequence_2_487310_488074

33. 3-oxoacyl-[acyl-carrier-protein] synthase (n-C14:1) (rxn07998_c0), EC 2.3.1.179, 2.3.1.41
   H+ + Malonyl-acyl-carrierprotein- + cis-dodec-5-enoyl-[acyl-carrier protein] → CO2 + ACP + 3-oxo-cis-myristol-7-eoyl-[acyl-carrier protein]  (cytosol)
   Genes: sequence_1_129686_128451

34. 3-hydroxyacyl-[acyl-carrier-protein] dehydratase (n-C14:1) (rxn07977_c0), EC 4.2.1.59, 4.2.1.58, 4.2.1.60, 4.2.1.61
   (R)-3-hydroxy-cis-myristol-7-eoyl-[acyl-carrier protein] → H2O + trans-3-cis-7-myristoleoyl-[acyl-carrier protein]  (cytosol)

35. enoyl-[acyl-carrier-protein] reductase (NADH) (n-C14:1) (rxn08390_c0), EC 1.3.1.9
   H+ + NADH + trans-3-cis-7-myristoleoyl-[acyl-carrier protein] ⇌ NAD + Tetradecenoyl-ACP  (cytosol)
   Genes: sequence_2_487310_488074

36. 3-oxoacyl-[acyl-carrier-protein] synthase (n-C16:1) (rxn08000_c0), EC 2.3.1.179, 2.3.1.41
   H+ + Malonyl-acyl-carrierprotein- + Tetradecenoyl-ACP → CO2 + ACP + 3-oxo-cis-palm-9-eoyl-[acyl-carrier protein]  (cytosol)
   Genes: sequence_1_129686_128451

37. 3-hydroxyacyl-[acyl-carrier-protein] dehydratase (n-C16:1) (rxn07978_c0), EC 4.2.1.59, 4.2.1.58, 4.2.1.60, 4.2.1.61
   (R)-3-hydroxy-cis-palm-9-eoyl-[acyl-carrier protein] → H2O + trans-3-cis-9-palmitoleoyl-[acyl-carrier protein]  (cytosol)

38. enoyl-[acyl-carrier-protein] reductase (NADH) (n-C16:1) (rxn08394_c0), EC 1.3.1.9
   H+ + NADH + trans-3-cis-9-palmitoleoyl-[acyl-carrier protein] ⇌ NAD + Hexadecenoyl-ACP  (cytosol)
   Genes: sequence_2_487310_488074

39. 3-oxoacyl-[acyl-carrier-protein] synthase (n-C18:1) (rxn08002_c0), EC 2.3.1.179, 2.3.1.41
   H+ + Malonyl-acyl-carrierprotein- + Hexadecenoyl-ACP → CO2 + ACP + 3-oxo-cis-vacc-11-enoyl-[acyl-carrier protein]  (cytosol)
   Genes: sequence_1_129686_128451

40. 3-hydroxyacyl-[acyl-carrier-protein] dehydratase (n-C18:0) (rxn07979_c0), EC 4.2.1.59, 4.2.1.58, 4.2.1.60, 4.2.1.61
   R-3-Hydroxyoctadecanoyl-acyl-carrierprotein- → H2O + trans-octadec-2-enoyl-[acyl-carrier protein]  (cytosol)
   KEGG R07764; MetaNetX MNXR94883

41. 3-hydroxyacyl-[acyl-carrier-protein] dehydratase (n-C18:1) (rxn07980_c0), EC 4.2.1.59, 4.2.1.58, 4.2.1.60, 4.2.1.61
   (R)-3-hydroxy-cis-vacc-11-enoyl-[acyl-carrier protein] → H2O + trans-3-cis-11-vacceoyl-[acyl-carrier protein]  (cytosol)

42. enoyl-[acyl-carrier-protein] reductase (NADH) (n-C18:1) (rxn08398_c0), EC 1.3.1.9
   H+ + NADH + trans-3-cis-11-vacceoyl-[acyl-carrier protein] ⇌ NAD + Octadecenoyl-ACP  (cytosol)
   Genes: sequence_2_487310_488074

43. 3-oxoacyl-[acyl-carrier-protein] synthase (n-C12:1) (rxn07997_c0), EC 2.3.1.179, 2.3.1.41
   H+ + Malonyl-acyl-carrierprotein- + cis-dec-3-enoyl-[acyl-carrier protein] → CO2 + ACP + 3-oxo-cis-dodec-5-enoyl-[acyl-carrier protein]  (cytosol)
   Genes: sequence_1_129686_128451

44. fatty-acyl-ACP hydrolase (rxn09456_c0), EC 3.1.2.14
   H2O + Octadecanoyl-ACP → H+ + ACP + ocdca  (cytosol)

45. b-ketoacyl synthetase (Iso-C14:0) (rxn13667_c0), EC 2.3.1.179, 2.3.1.41
   12 H+ + 8 NADPH + 4 Malonyl-acyl-carrierprotein- + Iso-C6:0 ACP → 4 H2O + 4 CO2 + 8 NADP + 4 ACP + Iso-C14:0 ACP  (cytosol)
   Genes: sequence_1_129686_128451

46. b-ketoacyl synthetase (Iso-C15:0) (rxn13668_c0), EC 2.3.1.179, 2.3.1.41
   12 H+ + 8 NADPH + 4 Malonyl-acyl-carrierprotein- + Iso-C7:0 ACP → 4 H2O + 4 CO2 + 8 NADP + 4 ACP + iso-C15:0 ACP  (cytosol)
   Genes: sequence_1_129686_128451

47. b-ketoacyl synthetase (C15:0) (rxn13669_c0), EC 2.3.1.179, 2.3.1.41
   15 H+ + 10 NADPH + 5 Malonyl-acyl-carrierprotein- + Fatty Acid (n-C5:0 ACP) → 5 H2O + 5 CO2 + 10 NADP + 5 ACP + pentadecanoyl-ACP (n-C15:0ACP)  (cytosol)
   Genes: sequence_1_129686_128451

48. b-ketoacyl synthetase (Iso-C16:0) (rxn13671_c0), EC 2.3.1.179, 2.3.1.41
   15 H+ + 10 NADPH + 5 Malonyl-acyl-carrierprotein- + Iso-C6:0 ACP → 5 H2O + 5 CO2 + 10 NADP + 5 ACP + Iso-C16:0 ACP  (cytosol)
   Genes: sequence_1_129686_128451

49. b-ketoacyl synthetase (C17:0) (rxn13673_c0), EC 2.3.1.179, 2.3.1.41
   18 H+ + 12 NADPH + 6 Malonyl-acyl-carrierprotein- + Fatty Acid (n-C5:0 ACP) → 6 H2O + 6 CO2 + 12 NADP + 6 ACP + heptadecanoyl-ACP (n-C17:0ACP)  (cytosol)
   Genes: sequence_1_129686_128451

50. MALONYL-ACPDECARBOX-RXN (rxn27984_c0), EC 2.3.1.179, 2.3.1.41
   H+ + Malonyl-acyl-carrierprotein- → CO2 + Acetyl-ACP  (cytosol)
   Genes: sequence_1_129686_128451

51. Acyl-[acyl-carrier-protein]:malonyl-[acyl-carrier-protein] C-acyltransferase (decarboxylating) (rxn05347_c0), EC 2.3.1.179, 2.3.1.41
   H+ + Malonyl-acyl-carrierprotein- + Acetyl-ACP → CO2 + Acetoacetyl-ACP + ACP  (cytosol)
   Genes: sequence_1_1071145_1069628 or sequence_1_129686_128451 or sequence_1_130698_130036 or sequence_2_57270_58643
   KEGG R04355; MetaNetX MNXR100912

Genes: sequence_1_1071145_1069628, sequence_1_130698_130036, sequence_2_487310_488074, sequence_2_57270_58643, sequence_1_129686_128451